AGORA 1.03 Bifidobacterium pseudocatenulatum DSM 20438: Propanoate metabolism
Organism: Bifidobacterium pseudocatenulatum DSM 20438
3 reactions and 3 genes.

- 2-Oxobutanoate + CoA => Formate + Propanoyl-CoA in the cytosol. 2-Oxobutanoate formate lyase (EC 2.3.1, 2.3.1.54), encoded by 547043.6.peg.1400.
- phosphate + Propanoyl-CoA => CoA + Propanoyl phosphate in the cytosol. Phosphate acetyltransferase (EC 2.3.1.222, 2.3.1.8), encoded by 547043.6.peg.1061.
- ADP + Propanoyl phosphate <=> ATP + propionate in the cytosol. Propionate kinase (EC 2.7.2.15), encoded by 547043.6.peg.1062.

Genes: 547043.6.peg.1400, 547043.6.peg.1062, 547043.6.peg.1061